# Microbial metabolism in diverse environments - Bacillus arachidis (part 2 of 2)
KEGG pathway bard01120
Organism: Bacillus arachidis (Prokaryotes > Bacteria > Bacilli > Bacillus)
The steps and any description are KEGG's general ones. This genome's genes are matched to them by orthology.
Only part of this genome's gene assignments is listed here.

Further reactions
- Thiosulfate <=> Tetrathionate. 2 Thiosulfate + Decylubiquinone <=> Tetrathionate + Decylubiquinol (R07177, EC 1.8.5.2). Catalysed by thiosulfate dehydrogenase (quinone) large subunit: QRY57_21475.
- Acetaldehyde <=> Acetate. Acetaldehyde + NAD+ + H2O <=> Acetate + NADH + H+ (R00710, EC 1.2.1.3). Catalysed by aldehyde dehydrogenase (NAD+): QRY57_08215, QRY57_16245, QRY57_17495, QRY57_23625.
- Glycolate <=> Glyoxylate. Glycolate + NADP+ <=> Glyoxylate + NADPH + H+ (R00465, EC 1.1.1.79). Catalysed by glyoxylate/hydroxypyruvate/2-ketogluconate reductase: QRY57_24125.
- (S)-Malate <=> Glyoxylate. (S)-Malate + CoA <=> Acetyl-CoA + H2O + Glyoxylate (R00472, EC 2.3.3.9). Catalysed by malate synthase: aceB (QRY57_07310).
- Pyruvate <=> Phosphoenolpyruvate. ATP + Pyruvate <=> ADP + Phosphoenolpyruvate (R00200, EC 2.7.1.40). Catalysed by pyruvate kinase: QRY57_18205, pyk (QRY57_22610).
- Pyruvate <=> Acetyl-CoA. Pyruvate + CoA + NAD+ <=> Acetyl-CoA + CO2 + NADH + H+ (R00209, EC 1.2.1.104). Catalysed by pyruvate dehydrogenase E1 component subunit alpha: pdhA (QRY57_19635); pyruvate dehydrogenase E1 component subunit beta: pdhB (QRY57_19630); dihydrolipoyl dehydrogenase: lpdA (QRY57_19620), lpdA (QRY57_20615); pyruvate dehydrogenase E2 component (dihydrolipoyllysine-residue acetyltransferase): pdhC (QRY57_19625).
- Pyruvate <=> Acetyl-CoA. Acetyl-CoA + Formate <=> CoA + Pyruvate (R00212, EC 2.3.1.54). Catalysed by formate C-acetyltransferase: pflB (QRY57_04245).
- Succinate semialdehyde <=> Succinate. Succinate semialdehyde + NAD+ + H2O <=> Succinate + NADH + H+ (R00713, EC 1.2.1.16). Catalysed by succinate-semialdehyde dehydrogenase / glutarate-semialdehyde dehydrogenase: QRY57_03535.
- Succinate semialdehyde <=> Succinate. Succinate semialdehyde + NADP+ + H2O <=> Succinate + NADPH + H+ (R00714, EC 1.2.1.16, 1.2.1.79). Catalysed by succinate-semialdehyde dehydrogenase / glutarate-semialdehyde dehydrogenase: QRY57_03535.
- (S)-3-Hydroxybutanoyl-CoA <=> Acetoacetyl-CoA. (S)-3-Hydroxybutanoyl-CoA + NADP+ <=> Acetoacetyl-CoA + NADPH + H+ (R01976, EC 1.1.1.157). Catalysed by 3-hydroxybutyryl-CoA dehydrogenase: QRY57_10950, QRY57_23090, QRY57_26250.
- L-Glutamate <=> L-Glutamine. 2 L-Glutamate + NADP+ <=> L-Glutamine + 2-Oxoglutarate + NADPH + H+ (R00114, EC 1.4.1.13). Catalysed by glutamate synthase (NADPH) large chain: QRY57_04350.
- L-Glutamate <=> 2-Oxoglutarate. L-Glutamate + NAD+ + H2O <=> 2-Oxoglutarate + Ammonia + NADH + H+ (R00243, EC 1.4.1.2). Catalysed by glutamate dehydrogenase: QRY57_08520, gudB (QRY57_09225).
- 2-Oxoglutarate <=> Succinyl-CoA. 2-Oxoglutarate + CoA + NAD+ <=> Succinyl-CoA + CO2 + NADH + H+ (R08549, EC 1.2.1.105). Catalysed by 2-oxoglutarate dehydrogenase E1 component: QRY57_08005; dihydrolipoyl dehydrogenase: lpdA; 2-oxoglutarate dehydrogenase E2 component (dihydrolipoamide succinyltransferase): odhB (QRY57_08000).
- 4-Aminobutanoate <=> Succinate semialdehyde. 4-Aminobutanoate + 2-Oxoglutarate <=> Succinate semialdehyde + L-Glutamate (R01648, EC 2.6.1.19). Catalysed by 4-aminobutyrate aminotransferase / (S)-3-amino-2-methylpropionate transaminase / 5-aminovalerate transaminase: gabT.
- L-Glutamyl-tRNA(Glu) <=> (S)-4-Amino-5-oxopentanoate. L-Glutamyl-tRNA(Glu) + NADPH + H+ <=> (S)-4-Amino-5-oxopentanoate + tRNA(Glu) + NADP+ (R04109, EC 1.2.1.70). Catalysed by glutamyl-tRNA reductase: hemA (QRY57_22020).
- (S)-4-Amino-5-oxopentanoate <=> 5-Aminolevulinate. 5-Aminolevulinate <=> (S)-4-Amino-5-oxopentanoate (R02272, EC 5.4.3.8). Catalysed by glutamate-1-semialdehyde 2,1-aminomutase: hemL (QRY57_04355), hemL (QRY57_21995).
- 5-Aminolevulinate <=> Porphobilinogen. 2 5-Aminolevulinate <=> Porphobilinogen + 2 H2O (R00036, EC 4.2.1.24). Catalysed by porphobilinogen synthase: hemB (QRY57_22000).
- Porphobilinogen <=> Hydroxymethylbilane. 4 Porphobilinogen + H2O <=> Hydroxymethylbilane + 4 Ammonia (R00084, EC 2.5.1.61). Catalysed by hydroxymethylbilane synthase: hemC (QRY57_22010).
- Hydroxymethylbilane <=> Uroporphyrinogen III. Hydroxymethylbilane <=> Uroporphyrinogen III + H2O (R03165, EC 4.2.1.75). Catalysed by uroporphyrinogen-III synthase: hemD (QRY57_22005); uroporphyrinogen III methyltransferase / synthase: QRY57_02795.
- Uroporphyrinogen III <=> Precorrin 2. 2 S-Adenosyl-L-methionine + Uroporphyrinogen III <=> 2 S-Adenosyl-L-homocysteine + Precorrin 2 (R03194, EC 2.1.1.107). Catalysed by uroporphyrin-III C-methyltransferase: cobA (QRY57_08900); uroporphyrinogen III methyltransferase / synthase: QRY57_02795.
- Isocitrate <=> Glyoxylate. Isocitrate <=> Succinate + Glyoxylate (R00479, EC 4.1.3.1). Catalysed by isocitrate/methylisocitrate lyase: aceA.
- 3-Phospho-D-glycerate <=> 3-Phosphonooxypyruvate. 3-Phospho-D-glycerate + NAD+ <=> 3-Phosphonooxypyruvate + NADH + H+ (R01513, EC 1.1.1.95). Catalysed by D-3-phosphoglycerate dehydrogenase / 2-oxoglutarate reductase: QRY57_15615.
- Glycerone phosphate <=> Methylglyoxal. Glycerone phosphate <=> Methylglyoxal + Orthophosphate (R01016, EC 4.2.3.3). Catalysed by methylglyoxal synthase: mgsA (QRY57_09445).
- D-Ribose 5-phosphate <=> 5-Phospho-alpha-D-ribose 1-diphosphate. ATP + D-Ribose 5-phosphate <=> AMP + 5-Phospho-alpha-D-ribose 1-diphosphate (R01049, EC 2.7.6.1). Catalysed by ribose-phosphate pyrophosphokinase: QRY57_01930.
- Glutaryl-CoA <=> Glutaconyl-1-CoA. Glutaryl-CoA + Acceptor <=> Glutaconyl-1-CoA + Reduced acceptor (R05579, EC 1.3.99.32). Catalysed by glutaryl-CoA dehydrogenase (non-decarboxylating): QRY57_08555.
- D-Lysine <=> 6-Amino-2-oxohexanoate. D-Lysine + 2-Oxo acid <=> 6-Amino-2-oxohexanoate + D-Amino acid (R02851, EC 2.6.1.21). Catalysed by D-alanine transaminase: dat (QRY57_12595), QRY57_25550.
- L-Serine <=> O-Acetyl-L-serine. L-Serine + Acetyl-CoA <=> O-Acetyl-L-serine + CoA (R00586, EC 2.3.1.30). Catalysed by serine O-acetyltransferase: cysE (QRY57_02205).
- Hydrogen sulfide + O-Acetyl-L-serine <=> Acetate + L-Cysteine. O-Acetyl-L-serine + Hydrogen sulfide <=> L-Cysteine + Acetate (R00897, EC 2.5.1.47). Catalysed by cysteine synthase: QRY57_00620, cysK (QRY57_02030), cysK (QRY57_10320).
- L-Serine <=> 5,10-Methylenetetrahydromethanopterin. L-Serine + 5,6,7,8-Tetrahydromethanopterin <=> 5,10-Methylenetetrahydromethanopterin + Glycine + H2O (R09099, EC 2.1.2.1). Catalysed by glycine hydroxymethyltransferase: glyA.
- 2-Phospho-D-glycerate <=> 3-Phospho-D-glycerate (R01518, EC 5.4.2.11, 5.4.2.12). Catalysed by 2,3-bisphosphoglycerate-dependent phosphoglycerate mutase: QRY57_09960, gpmA (QRY57_13250), QRY57_15175, QRY57_15740, QRY57_24525; 2,3-bisphosphoglycerate-independent phosphoglycerate mutase: gpmI (QRY57_25080); 2,3-bisphosphoglycerate-dependent phosphoglycerate mutase: QRY57_13070.
- alpha-D-Glucose 6-phosphate <=> beta-D-Fructose 6-phosphate (R02740, EC 5.3.1.9). Catalysed by glucose-6-phosphate isomerase: QRY57_24105.
- Homogentisate <=> 4-Maleylacetoacetate. Homogentisate + Oxygen <=> 4-Maleylacetoacetate (R02519, EC 1.13.11.5). Catalysed by homogentisate 1,2-dioxygenase: QRY57_02945.
- 2,5-Dihydroxybenzoate <=> Maleylpyruvate. 2,5-Dihydroxybenzoate + Oxygen <=> Maleylpyruvate (R02656, EC 1.13.11.4). Catalysed by gentisate 1,2-dioxygenase: QRY57_17005.
- Formate <=> CO2. Formate + NAD+ <=> H+ + CO2 + NADH (R00519, EC 1.17.1.9). Catalysed by formate dehydrogenase major subunit: fdhF (QRY57_04725).
- 2,3-Dihydroxytoluene <=> 2-Hydroxy-6-keto-2,4-heptadienoate. 2,3-Dihydroxytoluene + Oxygen <=> 2-Hydroxy-6-keto-2,4-heptadienoate (R04089, EC 1.13.11.2). Catalysed by catechol 2,3-dioxygenase: QRY57_21515.
- D-Gluconic acid <=> 2-Keto-D-gluconic acid. D-Gluconic acid + NADP+ <=> 2-Keto-D-gluconic acid + NADPH + H+ (R01739, EC 1.1.1.215). Catalysed by glyoxylate/hydroxypyruvate/2-ketogluconate reductase: QRY57_24125.
- L-Aspartate 4-semialdehyde <=> (2S,4S)-4-Hydroxy-2,3,4,5-tetrahydrodipicolinate. L-Aspartate 4-semialdehyde + Pyruvate <=> (2S,4S)-4-Hydroxy-2,3,4,5-tetrahydrodipicolinate + H2O (R10147, EC 4.3.3.7). Catalysed by 4-hydroxy-tetrahydrodipicolinate synthase: dapA (QRY57_18650), dapA (QRY57_23635).
- 3-Hydroxypimeloyl-CoA <=> 3-Oxopimeloyl-CoA. 3-Hydroxypimeloyl-CoA + NAD+ <=> 3-Oxopimeloyl-CoA + NADH + H+ (R05305, EC 1.1.1.35). Catalysed by 3-hydroxyacyl-CoA dehydrogenase: QRY57_24685.
- 3-Oxopimeloyl-CoA <=> Glutaryl-CoA. 3-Oxopimeloyl-CoA + CoA <=> Glutaryl-CoA + Acetyl-CoA (R05586, EC 2.3.1.16). Catalysed by acetyl-CoA acyltransferase: QRY57_23085, QRY57_24680.
- Xanthine <=> Urate. Xanthine + NAD+ + H2O <=> Urate + NADH + H+ (R02103, EC 1.17.1.4). Catalysed by xanthine dehydrogenase molybdenum-binding subunit: QRY57_10810, QRY57_10820.
- Ammonia <=> L-Glutamine. ATP + L-Glutamate + Ammonia <=> ADP + Orthophosphate + L-Glutamine (R00253, EC 6.3.1.2). Catalysed by glutamine synthetase: glnA (QRY57_18275).
- Acrylic acid <=> Acrylamide. Acrylic acid + Ammonia <=> Acrylamide + H2O (R05551, EC 3.5.1.4). Catalysed by amidase: QRY57_11530.
- 3'-Phosphoadenylyl sulfate <=> Adenylyl sulfate. 3'-Phosphoadenylyl sulfate + H2O <=> Adenylyl sulfate + Orthophosphate (R00508, EC 3.1.3.7). Catalysed by bifunctional oligoribonuclease and PAP phosphatase NrnA: QRY57_22655.
- O-Succinyl-L-homoserine + Hydrogen sulfide <=> L-Homocysteine + Succinate (R01288, EC 2.5.1.48). Catalysed by cystathionine gamma-synthase: QRY57_21030.
- Thiosulfate <=> Sulfite. Thiosulfate + Cyanide ion <=> Sulfite + Thiocyanate (R01931, EC 2.8.1.1). Catalysed by thiosulfate/3-mercaptopyruvate sulfurtransferase: QRY57_09660.
- Carbamoyl phosphate <=> Ammonia + CO2. ATP + Ammonia + HCO3- <=> ADP + Carbamoyl phosphate + H2O (R00150, EC 2.7.2.2). Catalysed by carbamate kinase: arcC (QRY57_03810).
- D-Glucose 1-phosphate <=> UDP-glucose. UTP + D-Glucose 1-phosphate <=> Diphosphate + UDP-glucose (R00289, EC 2.7.7.9). Catalysed by UTP--glucose-1-phosphate uridylyltransferase: galU (QRY57_24235), galU (QRY57_25890).
- UDP-glucose <=> UDP-glucuronate. UDP-glucose + H2O + 2 NAD+ <=> UDP-glucuronate + 2 NADH + 2 H+ (R00286, EC 1.1.1.22). Catalysed by UDPglucose 6-dehydrogenase: QRY57_25415.
- Ethanol <=> Acetaldehyde. Ethanol + NAD+ <=> Acetaldehyde + NADH + H+ (R00754, EC 1.1.1.1). Catalysed by alcohol dehydrogenase: QRY57_12445; acetaldehyde dehydrogenase / alcohol dehydrogenase: adhE; alcohol dehydrogenase, propanol-preferring: adhP (QRY57_15690).
- D-Fructose 1-phosphate <=> Glycerone phosphate. D-Fructose 1-phosphate <=> Glycerone phosphate + D-Glyceraldehyde (R02568, EC 4.1.2.13). Catalysed by fructose-bisphosphate aldolase, class II: QRY57_26210.
- alpha-D-Glucose <=> beta-D-Glucose (R01602, EC 5.1.3.3). Catalysed by aldose 1-epimerase: QRY57_23605.
- beta-D-Glucose <=> beta-D-Glucose 6-phosphate. ATP + beta-D-Glucose <=> ADP + beta-D-Glucose 6-phosphate (R01600, EC 2.7.1.2). Catalysed by glucokinase: QRY57_21060.
- alpha-D-Glucose <=> alpha-D-Glucose 6-phosphate. ATP + alpha-D-Glucose <=> ADP + alpha-D-Glucose 6-phosphate (R01786, EC 2.7.1.2). Catalysed by glucokinase: QRY57_21060.
- D-Glucose 1-phosphate <=> alpha-D-Glucose 6-phosphate (R00959, EC 5.4.2.2). Catalysed by phosphoglucomutase: QRY57_24265.
- Butanal <=> Butanoyl-CoA. Butanal + CoA + NAD+ <=> Butanoyl-CoA + NADH + H+ (R01172, EC 1.2.1.10). Catalysed by acetaldehyde dehydrogenase / alcohol dehydrogenase: adhE.
- Butanoyl-CoA <=> Crotonoyl-CoA. Butanoyl-CoA + FAD <=> FADH2 + Crotonoyl-CoA (R01175, EC 1.3.8.1). Catalysed by butyryl-CoA dehydrogenase: acdA (QRY57_26240).
- L-Homoserine <=> O-Phospho-L-homoserine. ATP + L-Homoserine <=> ADP + O-Phospho-L-homoserine (R01771, EC 2.7.1.39). Catalysed by homoserine kinase: thrB (QRY57_11125).
- O-Phospho-L-homoserine <=> L-Threonine. O-Phospho-L-homoserine + H2O <=> L-Threonine + Orthophosphate (R01466, EC 4.2.3.1). Catalysed by threonine synthase: thrC (QRY57_11120), QRY57_15720, thrC (QRY57_26530).
- L-Homoserine <=> L-Aspartate 4-semialdehyde. L-Homoserine + NAD+ <=> L-Aspartate 4-semialdehyde + NADH + H+ (R01773, EC 1.1.1.3). Catalysed by homoserine dehydrogenase: QRY57_11115, QRY57_13980, QRY57_26535.
- L-Homoserine <=> L-Aspartate 4-semialdehyde. L-Homoserine + NADP+ <=> L-Aspartate 4-semialdehyde + NADPH + H+ (R01775, EC 1.1.1.3). Catalysed by homoserine dehydrogenase: QRY57_11115, QRY57_13980, QRY57_26535.
- L-Homoserine <=> O-Succinyl-L-homoserine. Succinyl-CoA + L-Homoserine <=> CoA + O-Succinyl-L-homoserine (R01777, EC 2.3.1.46). Catalysed by homoserine O-acetyltransferase/O-succinyltransferase: QRY57_23285; homoserine O-succinyltransferase/O-acetyltransferase: metA (QRY57_26540).
- (S)-Lactate <=> Pyruvate. (S)-Lactate + NAD+ <=> Pyruvate + NADH + H+ (R00703, EC 1.1.1.27). Catalysed by L-lactate dehydrogenase: QRY57_10990, QRY57_23945, QRY57_24660.
- N-Succinyl-LL-2,6-diaminoheptanedioate <=> LL-2,6-Diaminoheptanedioate. N-Succinyl-LL-2,6-diaminoheptanedioate + H2O <=> Succinate + LL-2,6-Diaminoheptanedioate (R02734, EC 3.5.1.18). Catalysed by succinyl-diaminopimelate desuccinylase: pepV (QRY57_23135).
- LL-2,6-Diaminoheptanedioate <=> meso-2,6-Diaminoheptanedioate (R02735, EC 5.1.1.7). Catalysed by diaminopimelate epimerase: dapF (QRY57_24365).
- meso-2,6-Diaminoheptanedioate <=> L-Lysine. meso-2,6-Diaminoheptanedioate <=> L-Lysine + CO2 (R00451, EC 4.1.1.20). Catalysed by diaminopimelate decarboxylase: lysA (QRY57_08865).
- D-Fructose <=> D-Fructose 1-phosphate. Protein N(pi)-phospho-L-histidine + D-Fructose <=> Protein histidine + D-Fructose 1-phosphate (R03232, EC 2.7.1.202). Catalysed by fructose PTS system EIIBC or EIIC component: QRY57_18355.
- 2-Carboxy-2,5-dihydro-5-oxofuran-2-acetate <=> 2-Oxo-2,3-dihydrofuran-5-acetate. 2-Carboxy-2,5-dihydro-5-oxofuran-2-acetate <=> 2-Oxo-2,3-dihydrofuran-5-acetate + CO2 (R03470, EC 4.1.1.44). Catalysed by 4-carboxymuconolactone decarboxylase: QRY57_00440.
- D-Allose 6-phosphate <=> D-Allulose 6-phosphate (R09030, EC 5.3.1.6). Catalysed by ribose 5-phosphate isomerase B: rpiB.
- 3-Hydroxy-3-(4-methylpent-3-en-1-yl)glutaryl-CoA <=> 7-Methyl-3-oxo-6-octenoyl-CoA. 3-Hydroxy-3-(4-methylpent-3-en-1-yl)glutaryl-CoA <=> 7-Methyl-3-oxo-6-octenoyl-CoA + Acetate (R08090, EC 4.1.3.4). Catalysed by hydroxymethylglutaryl-CoA lyase: QRY57_13320.
- 7-Methyl-3-oxo-6-octenoyl-CoA <=> 5-Methylhex-4-enoyl-CoA + Acetyl-CoA. 7-Methyl-3-oxo-6-octenoyl-CoA + CoA <=> 5-Methylhex-4-enoyl-CoA + Acetyl-CoA (R08091, EC 2.3.1.16). Catalysed by acetyl-CoA acyltransferase: QRY57_23085, QRY57_24680.
- 5-Methyl-3-oxo-4-hexenoyl-CoA <=> 3-Methylcrotonyl-CoA. 5-Methyl-3-oxo-4-hexenoyl-CoA + CoA <=> 3-Methylcrotonyl-CoA + Acetyl-CoA (R08095, EC 2.3.1.16). Catalysed by acetyl-CoA acyltransferase: QRY57_23085, QRY57_24680.
- O-Phospho-L-serine <=> 3-Phosphonooxypyruvate. O-Phospho-L-serine + 2-Oxoglutarate <=> 3-Phosphonooxypyruvate + L-Glutamate (R04173, EC 2.6.1.52). Catalysed by phosphoserine aminotransferase: serC (QRY57_15620).
- 2,3,4,5-Tetrahydrodipicolinate <=> (2S,4S)-4-Hydroxy-2,3,4,5-tetrahydrodipicolinate. 2,3,4,5-Tetrahydrodipicolinate + NAD+ + H2O <=> (2S,4S)-4-Hydroxy-2,3,4,5-tetrahydrodipicolinate + NADH + H+ (R04198, EC 1.17.1.8). Catalysed by 4-hydroxy-tetrahydrodipicolinate reductase: dapB (QRY57_09440).
- 2,3,4,5-Tetrahydrodipicolinate <=> (2S,4S)-4-Hydroxy-2,3,4,5-tetrahydrodipicolinate. 2,3,4,5-Tetrahydrodipicolinate + NADP+ + H2O <=> (2S,4S)-4-Hydroxy-2,3,4,5-tetrahydrodipicolinate + NADPH + H+ (R04199, EC 1.17.1.8). Catalysed by 4-hydroxy-tetrahydrodipicolinate reductase: dapB.
- N-Succinyl-LL-2,6-diaminoheptanedioate <=> N-Succinyl-2-L-amino-6-oxoheptanedioate. N-Succinyl-LL-2,6-diaminoheptanedioate + 2-Oxoglutarate <=> N-Succinyl-2-L-amino-6-oxoheptanedioate + L-Glutamate (R04475, EC 2.6.1.17). Catalysed by acetylornithine/N-succinyldiaminopimelate aminotransferase: QRY57_16510, QRY57_20440.
- 3-Sulfocatechol <=> 2-Hydroxymuconate. 3-Sulfocatechol + Oxygen + H2O <=> 2-Hydroxymuconate + Sulfite (R07795, EC 1.13.11.2). Catalysed by catechol 2,3-dioxygenase: QRY57_21515.
- Parathion <=> Paraoxon. Parathion + [Reduced NADPH---hemoprotein reductase] + Oxygen <=> Paraoxon + [Oxidized NADPH---hemoprotein reductase] + Sulfur + H2O (R05259, EC 1.14.14.1). Catalysed by cytochrome P450 / NADPH-cytochrome P450 reductase: QRY57_17385.
- Chloroacetaldehyde <=> Chloroacetic acid. Chloroacetaldehyde + NAD+ + H2O <=> Chloroacetic acid + NADH + H+ (R05286, EC 1.2.1.3). Catalysed by aldehyde dehydrogenase (NAD+): QRY57_08215, QRY57_16245, QRY57_17495, QRY57_23625.
- Chloroacetic acid <=> Glycolate. Chloroacetic acid + H2O <=> Glycolate + Hydrochloric acid (R05287, EC 3.8.1.2). Catalysed by 2-haloacid dehalogenase: QRY57_26555.
- trans-3-Chloro-2-propene-1-ol <=> trans-3-Chloroallyl aldehyde. trans-3-Chloro-2-propene-1-ol + NAD+ <=> trans-3-Chloroallyl aldehyde + NADH + H+ (R05233, EC 1.1.1.1). Catalysed by alcohol dehydrogenase: QRY57_12445; acetaldehyde dehydrogenase / alcohol dehydrogenase: adhE; alcohol dehydrogenase, propanol-preferring: adhP.
- trans-3-Chloroallyl aldehyde <=> trans-3-Chloroacrylic acid. trans-3-Chloroallyl aldehyde + H2O <=> trans-3-Chloroacrylic acid + 2 H+ (R05237, EC 1.2.1.3). Catalysed by aldehyde dehydrogenase (NAD+): QRY57_08215, QRY57_16245, QRY57_17495, QRY57_23625.
- cis-3-Chloro-2-propene-1-ol <=> cis-3-Chloroallyl aldehyde. cis-3-Chloro-2-propene-1-ol + NAD+ <=> cis-3-Chloroallyl aldehyde + NADH + H+ (R05234, EC 1.1.1.1). Catalysed by alcohol dehydrogenase: QRY57_12445; acetaldehyde dehydrogenase / alcohol dehydrogenase: adhE; alcohol dehydrogenase, propanol-preferring: adhP.
- cis-3-Chloroallyl aldehyde <=> cis-3-Chloroacrylic acid. cis-3-Chloroallyl aldehyde + H2O <=> cis-3-Chloroacrylic acid + 2 H+ (R05238, EC 1.2.1.3). Catalysed by aldehyde dehydrogenase (NAD+): QRY57_08215, QRY57_16245, QRY57_17495, QRY57_23625.
- 3-Vinylcatechol <=> 2-Hydroxy-6-oxoocta-2,4,7-trienoate. 3-Vinylcatechol + Oxygen <=> 2-Hydroxy-6-oxoocta-2,4,7-trienoate (R05404, EC 1.13.11.2). Catalysed by catechol 2,3-dioxygenase: QRY57_21515.
- Benzoylacetyl-CoA <=> Benzoyl-CoA. Benzoylacetyl-CoA + CoA <=> Benzoyl-CoA + Acetyl-CoA (R05506, EC 2.3.1.16). Catalysed by acetyl-CoA acyltransferase: QRY57_23085, QRY57_24680.
- 3-(3-Hydroxyphenyl)propanoic acid <=> 3-(2,3-Dihydroxyphenyl)propanoate. 3-(3-Hydroxyphenyl)propanoic acid + Oxygen + NADH + H+ <=> 3-(2,3-Dihydroxyphenyl)propanoate + H2O + NAD+ (R06786, EC 1.14.13.127). Catalysed by 3-(3-hydroxy-phenyl)propionate hydroxylase: QRY57_16995.
- 4-Chlorocatechol <=> 5-Chloro-2-hydroxymuconic semialdehyde. 4-Chlorocatechol + Oxygen <=> 5-Chloro-2-hydroxymuconic semialdehyde (R05406, EC 1.13.11.2). Catalysed by catechol 2,3-dioxygenase: QRY57_21515.
- 1-Hydroxymethylnaphthalene <=> 1-Naphthaldehyde. 1-Hydroxymethylnaphthalene + NAD+ <=> 1-Naphthaldehyde + NADH + H+ (R06917, EC 1.1.1.1). Catalysed by alcohol dehydrogenase: QRY57_12445; acetaldehyde dehydrogenase / alcohol dehydrogenase: adhE; alcohol dehydrogenase, propanol-preferring: adhP.
- (2-Naphthyl)methanol <=> 2-Naphthaldehyde. (2-Naphthyl)methanol + NAD+ <=> 2-Naphthaldehyde + NADH + H+ (R06927, EC 1.1.1.1). Catalysed by alcohol dehydrogenase: QRY57_12445; acetaldehyde dehydrogenase / alcohol dehydrogenase: adhE; alcohol dehydrogenase, propanol-preferring: adhP.
- 2-Phenylacetamide <=> Phenylacetic acid. 2-Phenylacetamide + H2O <=> Phenylacetic acid + Ammonia (R02540, EC 3.5.1.4). Catalysed by amidase: QRY57_11530.
- 3-Hydroxy-5-oxohexanoate <=> 3-Hydroxy-5-oxohexanoyl-CoA. 3-Hydroxy-5-oxohexanoate + Acetyl-CoA <=> 3-Hydroxy-5-oxohexanoyl-CoA + Acetate (R07832, EC 2.8.3.8). Catalysed by acetate CoA/acetoacetate CoA-transferase alpha subunit: QRY57_12750; acetate CoA/acetoacetate CoA-transferase beta subunit: QRY57_12755.
- Benzamide <=> Benzoate. Benzamide + H2O <=> Benzoate + Ammonia (R05590, EC 3.5.1.4). Catalysed by amidase: QRY57_11530.
- 3,24-Dioxocholest-4-en-26-oyl-CoA <=> 3-Oxochol-4-en-24-oyl-CoA. 3,24-Dioxocholest-4-en-26-oyl-CoA + CoA <=> 3-Oxochol-4-en-24-oyl-CoA + Propanoyl-CoA (R13467, EC 2.3.1.16). Catalysed by acetyl-CoA acyltransferase: QRY57_23085, QRY57_24680.
- 3,22-Dioxochol-4-en-24-oyl-CoA <=> 3-Oxopregnene-20-carboxyl-CoA. 3,22-Dioxochol-4-en-24-oyl-CoA + CoA <=> 3-Oxopregnene-20-carboxyl-CoA + Acetyl-CoA (R13471, EC 2.3.1.16). Catalysed by acetyl-CoA acyltransferase: QRY57_23085, QRY57_24680.
- 3-[(3aS,4S,5R,7aS)-5-Hydroxy-7a-methyl-1-oxooctahydro-1H-inden-4-yl]-3-oxopropanoyl-CoA <=> (3aS,4S,5R,7aS)-5-Hydroxy-7a-methyl-1-oxooctahydro-1H-indene-4-carboxyl-CoA + Acetyl-CoA. 3-[(3aS,4S,5R,7aS)-5-Hydroxy-7a-methyl-1-oxooctahydro-1H-inden-4-yl]-3-oxopropanoyl-CoA + CoA <=> (3aS,4S,5R,7aS)-5-Hydroxy-7a-methyl-1-oxooctahydro-1H-indene-4-carboxyl-CoA + Acetyl-CoA (R13479, EC 2.3.1.16). Catalysed by acetyl-CoA acyltransferase: QRY57_23085, QRY57_24680.
- 9-Carboxy-6-methyl-3,7-dioxononanoyl-CoA <=> 7-Carboxy-4-methyl-5-oxoheptanoyl-CoA. 9-Carboxy-6-methyl-3,7-dioxononanoyl-CoA + CoA <=> 7-Carboxy-4-methyl-5-oxoheptanoyl-CoA + Acetyl-CoA (R13483, EC 2.3.1.16). Catalysed by acetyl-CoA acyltransferase: QRY57_23085, QRY57_24680.

Modules complete in this genome
- Pentose phosphate pathway, non-oxidative phase, fructose-6P => ribose-5P (M00007)
- Phosphate acetyltransferase-acetate kinase pathway, acetyl-CoA => acetate (M00579)
- Methylcitrate cycle (M00982)

Related pathways
- Glycolysis / Gluconeogenesis; Citrate cycle (TCA cycle); Pentose phosphate pathway; Fructose and mannose metabolism; Ascorbate and aldarate metabolism; Purine metabolism; Glycine, serine and threonine metabolism; Lysine biosynthesis; Lysine degradation; Tyrosine metabolism; Phenylalanine metabolism; Chlorocyclohexane and chlorobenzene degradation; Benzoate degradation; Inositol phosphate metabolism; Pyruvate metabolism; Xylene degradation; Chloroalkane and chloroalkene degradation; Naphthalene degradation; Aminobenzoate degradation; Glyoxylate and dicarboxylate metabolism; Styrene degradation; Methane metabolism; Carbon fixation by Calvin cycle; Other carbon fixation pathways; Vitamin B6 metabolism; Nicotinate and nicotinamide metabolism; Pinene, camphor and geraniol degradation; Nitrogen metabolism; Sulfur metabolism
